AGORA2 Lachnospiraceae bacterium 1 1 57FAA: Alanine and aspartate metabolism
Organism: Lachnospiraceae bacterium 1 1 57FAA
7 reactions and 12 genes.
Reactions are grouped by the subsystem they have in other AGORA2 strains.

reaction | equation | compartment | EC | gene rule | PMID
Alanine Racemase | L-alanine <-> D-alanine | cytoplasm | 5.1.1.1 | HMPREF0990_RS00195 | -
D-alanine--D-alanine ligase (EC 6.3.2.4) | 2 D-alanine + ATP -> ADP + D-Alanyl-D-alanine + H+ + phosphate | cytoplasm | 6.3.2.4 | - | -
Argininosuccinate Synthase | L-aspartate + ATP + L-citrulline -> AMP + N(omega)-(L-Arginino)succinate + H+ + Diphosphate | cytoplasm | 6.3.4.5 | HMPREF0990_RS08680 or HMPREF0990_RS01255 | -
Argininosuccinate Lyase | N(omega)-(L-Arginino)succinate <-> L-arginine + Fumarate | cytoplasm | 4.3.2.1 | HMPREF0990_RS12985 | -
Asparagine Synthase (Glutamine-Hydrolysing) | L-aspartate + ATP + L-glutamine + H2O -> AMP + L-asparagine + L-glutamate + H+ + Diphosphate | cytoplasm | 6.3.5.4 | HMPREF0990_RS05280 or HMPREF0990_RS08440 or HMPREF0990_RS11560 or HMPREF0990_RS03195 | -
Aspartate Transaminase | 2-Oxoglutarate + L-aspartate <-> L-glutamate + Oxaloacetate | cytoplasm | 2.6.1.1 | HMPREF0990_RS00245 or HMPREF0990_RS12685 or HMPREF0990_RS00665 | -
asparagine synthetase | L-aspartate + ATP + Ammonium -> AMP + L-asparagine + H+ + Diphosphate | cytoplasm | 6.3.1.1 | HMPREF0990_RS09950 | -